Cyanoamino acid metabolism in Bacteroides sp. CAG:530 (metagenomic species pangenome msp_0190)
Subsystem of Gut microbiome atlas model msp_0190, a genome-scale metabolic model of Bacteroides sp. CAG:530 (metagenomic species pangenome msp_0190). It holds 5 reactions.
The model file names no subsystems; reactions are grouped by the subsystem or pathway that their identifiers have in BiGG, VMH, KEGG or MetaCyc, so a group may be only a fragment of its pathway.

1. gamma-Amino-gamma-cyanobutanoate aminohydrolase (rxn01377), EC 3.5.5.1
   NH3 + L-Glutamate -> 2 H2O + H+ + 4-Amino-4-cyanobutanoic acid  (cytosol)

2. amygdalin beta-glucosidase (rxn02139), EC 3.2.1.117
   H2O + (R)-Amygdalin -> D-Glucose + (R)-Prunasin  (cytosol)

3. (R)-Prunasin beta-D-glucohydrolase (rxn01860), EC 3.2.1.118
   H2O + (R)-Prunasin -> D-Glucose + Mandelonitrile  (cytosol)

4. alpha-Aminopropiononitrile aminohydrolase (rxn02525), EC 3.5.5.1
   NH3 + Alanine -> 2 H2O + H+ + alpha-Aminopropiononitrile  (cytosol)

5. nitrilase (rxn09519), EC 3.5.5.1
   NH3 + L-Alanine -> 2 H2O + H+ + alpha-Aminopropiononitrile  (cytosol)